Cardiolipin Biosynthesis CL(12:0/14:1(11Z)/14:1(11Z)/24:1(9Z)) (PW006366)

Organism: Saccharomyces cerevisiae S288C
Source: YMDB

Proteins
Probable 1-acyl-sn-glycerol-3-phosphate acyltransferase (SLC1, YDL052C, P33333); Glycerol-3-phosphate O-acyltransferase 1 (GPT1, YBL011W, P32784); Glycerol-3-phosphate O-acyltransferase 2 (GPT2, YKR067W, P36148); Lysophospholipid acyltransferase (ALE1, YOR175C, Q08548); CDP-diacylglycerol--glycerol-3-phosphate 3-phosphatidyltransferase (PGS1, YCL004W, P25578); Phosphatidate cytidylyltransferase (CDS1, YBR029C, P38221); Cardiolipin synthase (CRD1, YDL142C, Q07560); Lipase 5 (TGL5, YOR081C, Q12043); Lipase 4 (TGL4, YKR089C, P36165); Phosphatidylglycerophosphatase GEP4, mitochondrial (GEP4, YHR100C, P38812); Taz1p (N1NWI7); Cld1p (N1P9W4); Mitochondrial distribution and morphology protein 35 (MDM35, YKL053C-A, O60200); Mitochondrial distribution and morphology protein 10 (MDM10, YAL010C, P18409); Maintenance of mitochondrial morphology protein 1 (MMM1, YLL006W, P41800); Mitochondrial distribution and morphology protein 34 (MDM34, YGL219C, P53083); Phosphatidate cytidylyltransferase, mitochondrial (TAM41, YGR046W, P53230); Protein UPS1, mitochondrial (UPS1, YLR193C, Q05776); Lysophosphatidic acid:oleoyl-CoA acyltransferase 1 (LOA1, YPR139C, Q06508); Mitochondrial distribution and morphology protein 12 (MDM12, YOL009C, Q92328)

Metabolites
Coenzyme A; Glycerol 3-phosphate; Pyrophosphate; LPA(16:0/0:0); Cytidine triphosphate; Palmityl-CoA; Dihydroxyacetone phosphate; Cytidine monophosphate; NADPH; NADP; hexadec-2-enoyl-CoA; palmitoyl-CoA; hydron; water; phosphate; PA(16:0/16:1(9Z)); CL(12:0/14:1(11Z)/14:1(11Z)/24:1(9Z)); 1-MLCL(0:0/16:0/16:0/16:0); 2-MLCL(16:0/16:0/16:0/0:0); CDP-DG(12:0/14:1(11Z)); CDP-DG(14:1(11Z)/24:1(9Z)); PA(12:0/14:1(11Z)); PGP(16:0/16:0); PG(16:0/16:0); Glycerone phosphate

Reactions of these enzymes among the pathway's metabolites
1. PA(12:0/14:1(11Z)) + Hydrogen Ion + Cytidine triphosphate => Pyrophosphate + CDP-DG(12:0/14:1(11Z)); enzyme: Phosphatidate cytidylyltransferase (CDS1), Phosphatidate cytidylyltransferase, mitochondrial (TAM41)
2. CDP-DG(12:0/14:1(11Z)) + Glycerol 3-phosphate => PGP(16:0/16:0) + Hydrogen Ion + Cytidine monophosphate; enzyme: CDP-diacylglycerol--glycerol-3-phosphate 3-phosphatidyltransferase (PGS1)
3. PGP(16:0/16:0) + water => phosphate + PG(16:0/16:0); enzyme: Phosphatidylglycerophosphatase GEP4, mitochondrial (GEP4)
4. PG(16:0/16:0) + CDP-DG(14:1(11Z)/24:1(9Z)) => Cytidine monophosphate + Hydrogen Ion + CL(12:0/14:1(11Z)/14:1(11Z)/24:1(9Z)); enzyme: Cardiolipin synthase (CRD1)
5. CL(12:0/14:1(11Z)/14:1(11Z)/24:1(9Z)) => 1-MLCL(0:0/16:0/16:0/16:0); enzyme: Cld1p (N1P9W4)
6. 2-MLCL(16:0/16:0/16:0/0:0) => CL(12:0/14:1(11Z)/14:1(11Z)/24:1(9Z)); enzyme: Taz1p (N1NWI7)